AGORA2 Escherichia coli EC1856: Benzoate degradation
Organism: Escherichia coli EC1856
3 reactions and 2 genes.

reaction | equation | compartment | EC | gene rule | PMID
3-oxoadipyl-CoA thiolase | CoA + 3-Oxoadipyl-CoA -> Acetyl-CoA + Succinyl-CoA | cytosol | 2.3.1.174 | - | -
1,2-dihydrodihydroxybenzoate dehydrogenase | cis-1,2-dihydroxycyclohexa-3,5-diene-1-carboxylate + NAD+ -> Catechol + CO2 + H+ + NADH | cytosol | 1.3.1.25 | WP_000347633.1 | -
benzoylformate carboxy-lyase | Benzoylformate + H+ <-> Benzaldehyde + CO2 | cytosol | - | ECEC1856_RS14490 | -

Genes: WP_000347633.1, ECEC1856_RS14490